Path2Models BMID000000140397: Valine, leucine and isoleucine biosynthesis
Organism: Edwardsiella tarda (strain EIB202)
24 reactions and 17 genes.
The model assigns no subsystems; reactions are grouped by the KEGG pathway of their KEGG reaction, so a group may be only a fragment of its pathway. Arrows are two-way because the pipeline did not curate directions.

- H2O + citraconate(2-) ⇌ D-erythro-3-methylmalate(2-) in the intracellular. R03898 (EC 4.2.1.35), encoded by ETAE_0618 or ETAE_0619 or ETAE_1982 or ETAE_2033. KEGG R03898.
- NADH(2-) + CO(2) + 2-oxobutanoate ⇌ D-erythro-3-methylmalate(2-) + NAD(+) in the intracellular. (2R,3S)-3-methylmalate:NAD+ oxidoreductase (EC 1.1.1.85, 1.1.1.n5), encoded by ETAE_0620. KEGG R00994.
- H(+) + NADH(2-) + (2S)-2-isopropyl-3-oxosuccinate(2-) ⇌ NAD(+) + (2R,3S)-3-isopropylmalate(2-) in the intracellular. 3-Isopropylmalate:NAD+ oxidoreductase (EC 1.1.1.85), encoded by ETAE_0620. KEGG R04426.
- (2R,3S)-3-isopropylmalate(2-) ⇌ 2-isopropylmaleate(2-) + H2O in the intracellular. 3-Isopropylmalate hydro-lyase (EC 4.2.1.33), encoded by ETAE_0618 or ETAE_0619 or ETAE_1982 or ETAE_2033. KEGG R04001.
- (2S)-2-isopropylmalate(2-) ⇌ 2-isopropylmaleate(2-) + H2O in the intracellular. 2-Isopropylmalate hydro-lyase (EC 4.2.1.33), encoded by ETAE_0618 or ETAE_0619 or ETAE_1982 or ETAE_2033. KEGG R03968.
- H(+) + NADH(2-) + NH4(+) + 4-methyl-2-oxopentanoate ⇌ L-leucine zwitterion + H2O + NAD(+) in the intracellular. L-leucine:NAD+ oxidoreductase (deaminating) (EC 1.4.1.9), encoded by ETAE_0090. KEGG R01088.
- 4-methyl-2-oxopentanoate + L-glutamate ⇌ L-leucine zwitterion + 2-oxoglutarate in the intracellular. L-Leucine:2-oxoglutarate aminotransferase (EC 2.6.1.42, 2.6.1.6, 2.6.1.67), encoded by ETAE_0090. KEGG R01090.
- 3-methyl-2-oxobutanoate + L-glutamate ⇌ L-valine zwitterion + 2-oxoglutarate in the intracellular. L-Valine:2-oxoglutarate aminotransferase (EC 2.6.1.42, 2.6.1.6), encoded by ETAE_0090 or ETAE_0010 or ETAE_2391. KEGG R01214.
- 2-oxoglutarate + L-isoleucine zwitterion ⇌ (S)-3-methyl-2-oxovalerate + L-glutamate in the intracellular. L-Isoleucine:2-oxoglutarate aminotransferase (EC 2.6.1.42, 2.6.1.67), encoded by ETAE_0090. KEGG R02199.
- H2O + (S)-3-methyl-2-oxovalerate ⇌ (2R,3R)-2,3-dihydroxy-3-methylpentanoate in the intracellular. (R)-2,3-Dihydroxy-3-methylpentanoate hydro-lyase (EC 4.2.1.9), encoded by ETAE_0091. KEGG R05070.
- H(+) + (R)-3-hydroxy-3-methyl-2-oxopentanoate + NADPH ⇌ (2R,3R)-2,3-dihydroxy-3-methylpentanoate + NADP(+) in the intracellular. (R)-2,3-Dihydroxy-3-methylpentanoate:NADP+ oxidoreductase (isomerizing) (EC 1.1.1.86), encoded by ETAE_0094. KEGG R05068.
- H(+) + 3-hydroxy-3-methyl-2-oxobutanoate + NADPH ⇌ NADP(+) + 2,3-dihydroxy-3-methylbutanoate in the intracellular. (R)-2,3-Dihydroxy-3-methylbutanoate:NADP+ oxidoreductase (isomerizing) (EC 1.1.1.86), encoded by ETAE_0094. KEGG R04440.
- 2,3-dihydroxy-3-methylbutanoate ⇌ H2O + 3-methyl-2-oxobutanoate in the intracellular. 2,3-Dihydroxy-3-methylbutanoate hydro-lyase (EC 4.2.1.9), encoded by ETAE_0091. KEGG R01209, R04441.
- H2O + acetyl-CoA(4-) + 3-methyl-2-oxobutanoate ⇌ H(+) + CoA + (2S)-2-isopropylmalate(2-) in the intracellular. acetyl-CoA:3-methyl-2-oxobutanoate C-acetyltransferase (thioester-hydrolysing, carboxymethyl-forming) (EC 2.3.3.13, 4.1.3.12), encoded by ETAE_0621. KEGG R01213.
- 3-methyl-2-oxobutanoate + L-alanine zwitterion ⇌ L-valine zwitterion + pyruvate in the intracellular. L-Valine:pyruvate aminotransferase (EC 2.6.1.66), encoded by ETAE_0010 or ETAE_2391 or ETAE_0090. KEGG R01215.
- H(+) + 2-oxobutanoate + pyruvate ⇌ (S)-2-hydroxy-2-ethyl-3-oxobutanoate + CO(2) in the intracellular. pyruvate:2-oxobutanoate acetaldehydetransferase (decarboxylating) (EC 2.2.1.6, 4.1.3.18), encoded by ETAE_0088 or ETAE_0089 or ETAE_0625 or ETAE_0626. KEGG R08648.
- (S)-2-hydroxy-2-ethyl-3-oxobutanoate ⇌ (R)-3-hydroxy-3-methyl-2-oxopentanoate in the intracellular. (S)-2-Aceto-2-hydroxybutanoate:NADP+ oxidoreductase (isomerizing) (EC 1.1.1.86, 5.4.99.3), encoded by ETAE_0094. KEGG R05069.
- H(+) + 2 pyruvate ⇌ CO(2) + 2-acetyllactate in the intracellular. pyruvate:pyruvate acetaldehydetransferase (decarboxylating) (EC 2.2.1.6, 4.1.3.18), encoded by ETAE_0088 or ETAE_0089 or ETAE_0625 or ETAE_0626. KEGG R00006, R00226.
- 3-hydroxy-3-methyl-2-oxobutanoate ⇌ 2-acetyllactate in the intracellular. 2-Acetolactate methylmutase (EC 1.1.1.86, 5.4.99.3), encoded by ETAE_0094. KEGG R03052, R05071.
- H(+) + (2S)-2-isopropyl-3-oxosuccinate(2-) ⇌ CO(2) + 4-methyl-2-oxopentanoate in the intracellular. R01652 (EC 1.1.1.85), encoded by ETAE_0620. KEGG R01652.
- H(+) + NADH(2-) + NH4(+) + 3-methyl-2-oxobutanoate ⇌ L-valine zwitterion + H2O + NAD(+) in the intracellular. L-Valine:NAD+ oxidoreductase(deaminating) (EC 1.4.1.23, 1.4.1.9), encoded by ETAE_0010 or ETAE_0090 or ETAE_2391. KEGG R01434.
- H2O + L-isoleucine zwitterion + NAD(+) ⇌ H(+) + NADH(2-) + NH4(+) + (S)-3-methyl-2-oxovalerate in the intracellular. L-Isoleucine:NAD+ oxidoreductase(deaminating) (EC 1.4.1.9), encoded by ETAE_0090. KEGG R02196.
- NH4(+) + 2-oxobutanoate ⇌ L-threonine zwitterion in the intracellular. L-threonine ammonia-lyase (2-oxobutanoate-forming) (EC 4.3.1.19), encoded by ETAE_0092 or ETAE_0894. KEGG R00996.
- H2O + citraconate(2-) ⇌ D-citramalate(2-) in the intracellular. (R)-2-Methylmalate hydro-lyase (EC 4.2.1.35), encoded by ETAE_0618 or ETAE_0619 or ETAE_1982 or ETAE_2033. KEGG R03896.

Genes: ETAE_0092, ETAE_0894, ETAE_0090, ETAE_0010, ETAE_2391, ETAE_0618, ETAE_0619, ETAE_1982, ETAE_2033, ETAE_0620, ETAE_0094, ETAE_0621, ETAE_0091, ETAE_0088, ETAE_0089, ETAE_0625, ETAE_0626